One subsystem of Model Exported from COBRA Toolbox (emilpaulitz/PCM), a genome-scale metabolic model of an organism or community that the file does not name: 6 reactions and 3 genes.

1. 2-oxoglutarate:NAD+ 2-oxidoreductase (CoA-succinylating);
   alpha-Ketoglutarate, 2-Oxoglutarate + CoA + NAD+ -> NADH + H+, proton + Succinyl-CoA + CO2, carbon dioxide  (chloroplast)
   Genes: ATSus_1_3G26150
   Note: Evidence and GPR from Uniprot or BRENDA

2. (S)-malate:NAD+ oxidoreductase (reversible), EC 1.1.1.37
   NADH + Oxaloacetate + H+, proton -> Malate + NAD+  (chloroplast)
   Genes: ATSus_1_3G43540

3. (S)-malate:NAD+ oxidoreductase, EC 1.1.1.37
   Malate + NAD+ -> NADH + Oxaloacetate + H+, proton  (chloroplast)
   Genes: ATSus_1_3G43540

4. acetyl-CoA:oxaloacetate C-acetyltransferase (thioester-hydrolysing), EC 2.3.3.1, 2.3.3.3, 2.3.3.5, 2.3.3.16
   H2O, water + [FA0705] CoA 2:0 [Acetyl coenzyme A] + Oxaloacetate -> H+, proton + Citrate + CoA  (chloroplast)

5. citrate hydro-lyase (cis-aconitate-forming), EC 4.2.1.3
   Citrate -> H2O, water + cis-Aconitate  (chloroplast)
   Genes: ATSus_1_2G13760

6. citrate hydro-lyase (cis-aconitate-forming) (reversible), EC 4.2.1.3
   H2O, water + cis-Aconitate -> Citrate  (chloroplast)
   Genes: ATSus_1_2G13760

Genes: ATSus_1_3G43540, ATSus_1_2G13760, ATSus_1_3G26150

Subsystem: MetaCyc:TCA cycle variation V (plant)